One subsystem of AGORA2 Helicobacter pylori NQ4076, a genome-scale metabolic model of Helicobacter pylori NQ4076, version 2.01: 15 reactions and 13 genes.
Reactions are grouped by the subsystem they have in other AGORA2 strains.

- hydrogen cyanide + 3-mercaptopyruvate -> proton + Pyruvate + thiocyanate in the cytoplasm. 3-Mercaptopyruvate Sulfurtransferase (EC 2.8.1.2), encoded by WP_001155604.1 or WP_000376770.1 or DV70_RS10050.
- L-Methionine Sulfoxide + Reduced thioredoxin <-> Water + L-methionine + Oxidized thioredoxin in the cytoplasm. L-methionine-S-oxide reductase, reversible (EC 1.8.4.13, 1.8.4.14), encoded by DV70_RS03730.
- ATP + Water + L-methionine -> S-Adenosyl-L-methionine + hydrogenphosphate + Diphosphate in the cytoplasm. Methionine Adenosyltransferase (EC 2.5.1.6), encoded by DV70_RS02830.
- 3 S-Adenosyl-L-methionine <-> 3 5-Methylthioadenosine + 4 proton + Nicotianamine in the cytoplasm. S-adenosyl-L-methionine:S-adenosyl-L-methionine 3-amino-3-carboxypropyltransferase, encoded by WP_001875237.1.
- 5-Methyltetrahydrofolate + L-homocysteine <-> proton + L-methionine + 5,6,7,8-Tetrahydrofolate in the cytoplasm. 5-MethyltetrahydrofolateL-homocysteine S-methyltransferase (EC 2.1.1.13), encoded by WP_000852743.1.
- O-Acetyl-L-serine + Reduced thioredoxin + thiosulfate(2-) <-> Acetate + L-cysteine + proton + Sulfite + Oxidized thioredoxin in the cytoplasm. cysteine synthase (Thiosulfate) (EC 2.5.1.47), encoded by WP_001875237.1.
- L-cysteine + Water -> Hydrogen sulfide + Ammonium + Pyruvate in the cytoplasm. Cysteine Desulfhydrase (EC 4.4.1.1), encoded by DV70_RS02390 or WP_001242827.1.
- O-Acetyl-L-serine + Hydrogen sulfide -> Acetate + L-cysteine + proton in the cytoplasm. cysteine synthase (EC 2.5.1.47), encoded by WP_001875237.1.
- 3-mercaptopyruvate + Sulfite -> Pyruvate + thiosulfate(2-) in the cytoplasm. 3-Mercaptopyruvate:Cyanide Sulfurtransferase (EC 2.8.1.2), encoded by WP_001155604.1 or DV70_RS10050 or WP_000376770.1.
- S-Ribosyl-L-homocysteine -> 4,5-dihydroxy-2,3-pentanedione + L-homocysteine in the cytoplasm. S-ribosylhomocysteine cleavage enzyme (EC 4.4.1.21), encoded by DV70_RS02385.
- L-homocysteine + L-serine -> L-cystathionine + Water in the cytoplasm. Cystathionine Beta-Synthase (EC 4.2.1.22), encoded by DV70_RS02395 or DV70_RS02395.
- L-cystathionine + Water -> 2-Oxobutanoate + L-cysteine + Ammonium in the cytoplasm. Cystathionine G-Lyase (EC 4.4.1.1), encoded by DV70_RS02390.
- L-cystathionine + Water -> L-homocysteine + Ammonium + Pyruvate in the cytoplasm. cystathionine b-lyase (EC 4.4.1.8), encoded by WP_001242827.1.
- Acetyl-CoA + L-serine -> O-Acetyl-L-serine + Coenzyme A in the cytoplasm. Serine acetyltransferase (EC 2.3.1.30), encoded by DV70_RS07650.
- L-serine -> Ammonium + Pyruvate in the cytoplasm. L-Serine Ammonia-Lyase Ec:4.3.1.17, encoded by DV70_RS02520 and DV70_RS02520.

Subsystem: Methionine and cysteine metabolism